Xanthomonas_axonopodis_pv__manihotis_str__CIO151_SEED_model (davidoctaviobotero/Xpm_metabolic_model): Glycolysis / Gluconeogenesis
Organism: Xanthomonas axonopodis
22 reactions and 29 genes.
The model file names no subsystems; reactions are grouped by the subsystem or pathway that their identifiers have in BiGG, VMH, KEGG or MetaCyc, so a group may be only a fragment of its pathway.

1. ITP oxaloacetate carboxy lyase adding ITP phosphoenolpyruvate forming (rxn00519_c0), EC 4.1.1.32
   Oxaloacetate + ITP <=> CO2 + Phosphoenolpyruvate + IDP  (cytosol_0)
   Genes: fig|1185660.4.peg.3790

2. ATP pyruvate 2 O phosphotransferase (rxn00148_c0), EC 2.7.1.40
   ATP + Pyruvate <=> ADP + Phosphoenolpyruvate + H+  (cytosol_0)
   Genes: fig|1185660.4.peg.3369

3. 2 phospho D glycerate hydro lyase phosphoenolpyruvate forming (rxn00459_c0), EC 4.2.1.11
   2-Phospho-D-glycerate <=> H2O + Phosphoenolpyruvate  (cytosol_0)
   Genes: fig|1185660.4.peg.1761

4. GTP oxaloacetate carboxy lyase adding GTPphosphoenolpyruvate forming (rxn00305_c0), EC 4.1.1.32
   Oxaloacetate + GTP => CO2 + GDP + Phosphoenolpyruvate  (cytosol_0)
   Genes: fig|1185660.4.peg.3790

5. (S)-Lactate:NAD+ oxidoreductase (rxn00499_c0), EC 1.1.1.27
   NAD + L-Lactate <=> NADH + Pyruvate + H+  (cytosol_0)
   Genes: fig|1185660.4.peg.109 or fig|1185660.4.peg.109

6. pyruvate thiamin diphosphate acetaldehydetransferase decarboxylating (rxn00011_c0), EC 1.2.4.1, 2.2.1.6, 4.1.1.1
   Pyruvate + TPP + H+ => CO2 + 2-Hydroxyethyl-ThPP  (cytosol_0)
   Genes: (fig|1185660.4.peg.3281 and unknown gene) or fig|1185660.4.peg.3282 or fig|1185660.4.peg.559

7. 2-(alpha-Hydroxyethyl)thiamine diphosphate:lipoamide (rxn02342_c0), EC 1.2.4.1
   Lipoamide + 2-Hydroxyethyl-ThPP <=> TPP + S-Acetyldihydrolipoamide  (cytosol_0)
   Genes: fig|1185660.4.peg.559

8. acetyl-CoA:enzyme N6-(dihydrolipoyl)lysine S-acetyltransferase (rxn01871_c0), EC 2.3.1.12
   Acetyl-CoA + Dihydrolipoamide <=> CoA + S-Acetyldihydrolipoamide  (cytosol_0)
   Genes: fig|1185660.4.peg.3735 or fig|1185660.4.peg.3734

9. 2-Phospho-D-glycerate 2,3-phosphomutase (rxn01106_c0), EC 5.4.2.1, 5.4.2.11, 5.4.2.12
   2-Phospho-D-glycerate <=> 3-Phosphoglycerate  (cytosol_0)
   Genes: fig|1185660.4.peg.3096

10. ATP:3-phospho-D-glycerate 1-phosphotransferase (rxn01100_c0), EC 2.7.2.3
   ATP + 3-Phosphoglycerate <=> ADP + 1,3-Bisphospho-D-glycerate  (cytosol_0)
   Genes: fig|1185660.4.peg.3372

11. D-Glyceraldehyde-3-phosphate:NAD+ oxidoreductase(phosphorylating) (rxn00781_c0), EC 1.2.1.12, 1.2.1.59
   NAD + Phosphate + Glyceraldehyde3-phosphate <=> NADH + H+ + 1,3-Bisphospho-D-glycerate  (cytosol_0)
   Genes: fig|1185660.4.peg.3376

12. 3 phospho D glycerate 1 2 phosphomutase (rxn01216_c0), EC 5.4.2.1, 5.4.2.4
   H+ + 1,3-Bisphospho-D-glycerate <=> DPG  (cytosol_0)
   Genes: fig|1185660.4.peg.3788 or fig|1185660.4.peg.3416

13. D-Glyceraldehyde-3-phosphate:NADP+ oxidoreductase(phosphorylating) (rxn00782_c0), EC 1.2.1.13, 1.2.1.59
   NADPH + H+ + 1,3-Bisphospho-D-glycerate => NADP + Phosphate + Glyceraldehyde3-phosphate  (cytosol_0)
   Genes: fig|1185660.4.peg.2099

14. D glyceraldehyde 3 phosphate aldose ketose isomerase (rxn00747_c0), EC 5.3.1.1
   Glyceraldehyde3-phosphate <=> Glycerone-phosphate  (cytosol_0)
   Genes: fig|1185660.4.peg.2612

15. Ethanol:NAD+ oxidoreductase (rxn00543_c0), EC 1.1.1.1, 1.1.1.71
   NAD + Ethanol <=> NADH + H+ + Acetaldehyde  (cytosol_0)
   Genes: (fig|1185660.4.peg.2389 or fig|1185660.4.peg.3115 or fig|1185660.4.peg.3035 or fig|1185660.4.peg.180 or fig|1185660.4.peg.29) or (fig|1185660.4.peg.3115 or fig|1185660.4.peg.3035 or fig|1185660.4.peg.2389 or fig|1185660.4.peg.29 or fig|1185660.4.peg.180)

16. Acetaldehyde:NAD+ oxidoreductase (rxn00506_c0), EC 1.2.1.3, 1.2.1.5
   H2O + NAD + Acetaldehyde => NADH + Acetate + 2 H+  (cytosol_0)
   Genes: fig|1185660.4.peg.4079 or fig|1185660.4.peg.4080 or fig|1185660.4.peg.911 or fig|1185660.4.peg.4081

17. Acetate:CoA ligase (AMP-forming) (rxn00175_c0), EC 6.2.1.1
   ATP + CoA + Acetate <=> PPi + AMP + Acetyl-CoA + H+  (cytosol_0)
   Genes: fig|1185660.4.peg.4012

18. alpha-D-Glucose 1-phosphate 1,6-phosphomutase (rxn00704_c0), EC 5.4.2.2, 5.4.2.5
   Glucose-1-phosphate <=> D-glucose-6-phosphate  (cytosol_0)
   Genes: fig|1185660.4.peg.3788

19. alpha-D-Glucose 6-phosphate ketol-isomerase (rxn01977_c0), EC 5.1.3.15, 5.3.1.9
   D-glucose-6-phosphate <=> beta-D-Glucose 6-phosphate  (cytosol_0)
   Genes: fig|1185660.4.peg.1829

20. beta-D-Glucose 6-phosphate ketol-isomerase (rxn02380_c0), EC 5.3.1.9
   beta-D-Glucose 6-phosphate <=> D-fructose-6-phosphate  (cytosol_0)
   Genes: fig|1185660.4.peg.1829

21. ATP beta D glucose 6 phosphotransferase (rxn01169_c0), EC 2.7.1.1, 2.7.1.2
   ATP + beta-D-Glucose <=> ADP + H+ + beta-D-Glucose 6-phosphate  (cytosol_0)
   Genes: fig|1185660.4.peg.2337

22. D glucose 1 epimerase (rxn01171_c0), EC 5.1.3.3
   D-Glucose <=> beta-D-Glucose  (cytosol_0)
   Genes: fig|1185660.4.peg.4549